# Cardiolipin Biosynthesis CL(14:1(9Z)/16:0/18:1(9Z)/18:1(11Z)) (SMP0097246, PW098269)

Organism: Drosophila melanogaster
Category: Metabolic

## Description
Cardiolipin (CL) is an important component of the inner mitochondrial membrane where it constitutes about 20% of the total lipid composition. It is essential for the optimal function of numerous enzymes that are involved in mitochondrial energy metabolism (Wikipedia). Cardiolipin biosynthesis occurs mainly in the mitochondria, but there also exists an alternative synthesis route for CDP-diacylglycerol that takes place in the endoplasmic reticulum. This second route may supplement this pathway. All membrane-localized enzymes are coloured dark green in the image. First, dihydroxyacetone phosphate (or glycerone phosphate) from glycolysis is used by the cytosolic enzyme glycerol-3-phosphate dehydrogenase [NAD(+)] to synthesize sn-glycerol 3-phosphate. Second, the mitochondrial outer membrane enzyme glycerol-3-phosphate acyltransferase esterifies an acyl-group to the sn-1 position of sn-glycerol 3-phosphate to form 1-acyl-sn-glycerol 3-phosphate (lysophosphatidic acid or LPA). Third, the enzyme 1-acyl-sn-glycerol-3-phosphate acyltransferase converts LPA into phosphatidic acid (PA or 1,2-diacyl-sn-glycerol 3-phosphate) by esterifying an acyl-group to the sn-2 position of the glycerol backbone. PA is then transferred to the inner mitochondrial membrane to continue cardiolipin synthesis. Fourth, magnesium-dependent phosphatidate cytidylyltransferase catalyzes the conversion of PA into CDP-diacylglycerol. Fifth, CDP-diacylglycerol--glycerol-3-phosphate 3-phosphatidyltransferase synthesizes phosphatidylglycerophosphate (PGP). Sixth, phosphatidylglycerophosphatase and protein-tyrosine phosphatase dephosphorylates PGP to form phosphatidylglycerol (PG). Last, cardiolipin synthase catalyzes the synthesis of cardiolipin by transferring a phosphatidyl group from a second CDP-diacylglycerol to PG. It requires a divalent metal cation cofactor.

## Proteins
Phosphatidate cytidylyltransferase (CdsA-RA, B6IDT4); BcDNA.GH07066 (mino, Q9Y137); 1-acyl-sn-glycerol-3-phosphate acyltransferase (Agpat1, Q9VYJ4); Glycerol-3-phosphate dehydrogenase [NAD(+)], cytoplasmic (Gpdh, Q9VML0); CDP-diacylglycerol--glycerol-3-phosphate 3-phosphatidyltransferase (PL D, Q9VE36); Phosphatidylglycerophosphatase and protein-tyrosine phosphatase 1 (PTPMT1, Q9VCI6); Probable cardiolipin synthase (CMP-forming) (CLS, Q9VBN4)

## Metabolites
CDP-DG(14:1(9Z)/16:0); CDP-DG(18:1(9Z)/18:1(11Z)); CL(14:1(9Z)/16:0/18:1(9Z)/18:1(11Z)); Coenzyme A; Cytidine monophosphate; Cytidine triphosphate; Dihydroxyacetone phosphate; Glycerol 3-phosphate; Hydrogen Ion; LPA(14:1(9Z)/0:0); Myristoleoyl-CoA; NAD; NADH; PA(14:1(9Z)/16:0); PG(14:1(9Z)/16:0); PGP(14:1(9Z)/16:0); Palmityl-CoA; Phosphate; Pyrophosphate; Water

## Reactions and transport
1. NADH + Dihydroxyacetone phosphate + Hydrogen Ion => NAD + Glycerol 3-phosphate; catalysed by Glycerol-3-phosphate dehydrogenase [NAD(+)], cytoplasmic (Gpdh)
2. Myristoleoyl-CoA + Glycerol 3-phosphate => Coenzyme A + LPA(14:1(9Z)/0:0); catalysed by BcDNA.GH07066 (mino)
3. Palmityl-CoA + LPA(14:1(9Z)/0:0) => Coenzyme A + PA(14:1(9Z)/16:0); catalysed by 1-acyl-sn-glycerol-3-phosphate acyltransferase (Agpat1)
4. Transport: PA(14:1(9Z)/16:0) [Mitochondrial Outer Membrane] => PA(14:1(9Z)/16:0) [Mitochondrial Inner Membrane]
5. Cytidine triphosphate + PA(14:1(9Z)/16:0) => Pyrophosphate + CDP-DG(14:1(9Z)/16:0); catalysed by Phosphatidate cytidylyltransferase (CdsA-RA); EC 2.7.7.41
6. CDP-DG(14:1(9Z)/16:0) + Glycerol 3-phosphate => Cytidine monophosphate + PGP(14:1(9Z)/16:0); catalysed by CDP-diacylglycerol--glycerol-3-phosphate 3-phosphatidyltransferase (PL D); EC 2.7.8.5
7. Water + PGP(14:1(9Z)/16:0) => PG(14:1(9Z)/16:0) + Phosphate; catalysed by Phosphatidylglycerophosphatase and protein-tyrosine phosphatase 1 (PTPMT1)
8. CDP-DG(18:1(9Z)/18:1(11Z)) + PG(14:1(9Z)/16:0) => Cytidine monophosphate + CL(14:1(9Z)/16:0/18:1(9Z)/18:1(11Z)); catalysed by Probable cardiolipin synthase (CMP-forming) (CLS)

## Linked pathways
Glycolysis via Dihydroxyacetone phosphate